Model Exported from COBRA Toolbox (emilpaulitz/PCM): Biotin metabolism
Organism: an organism or community that the file does not name
3 reactions and 2 genes.

reaction | equation | compartment | EC | gene rule | PMID
pimeloyl-CoA:L-alanine C-carboxyhexanoyltransferase (decarboxylating) | L-Alanine + Pimeloyl-CoA -> CoA + CO2, carbon dioxide + 4 H+, proton + 8-Amino-7-oxononanoate | chloroplast | 2.3.1.47 | - | -
S-adenosyl-L-methionine:8-amino-7-oxononanoate aminotransferase | S-Adenosylmethionine + 8-Amino-7-oxononanoate <-> S-Adenosyl-4-methylthio-2-oxobutanoate + 7,8-Diaminononanoate | chloroplast | 2.6.1.62 | Potri.006G170400 or Potri.018G095601 | -
7,8-diaminononanoate:carbon-dioxide cyclo-ligase | Adenosine 5-triphosphate + CO2, carbon dioxide + 7,8-Diaminononanoate -> Adenosine 5-diphosphate + Orthophosphate + 2 H+, proton + Dethiobiotin | chloroplast | 6.3.3.3 | Potri.006G170400 or Potri.018G095601 | -

Genes: Potri.006G170400, Potri.018G095601